beta-Lactam resistance - Brucella suis bv. 2 PT09172
KEGG pathway bsuv01501
Organism: Brucella suis bv. 2 PT09172 (Prokaryotes > Bacteria > Alphaproteobacteria > Brucella)
The steps and any description are KEGG's general ones. This genome's genes are matched to them by orthology.
Class: Human Diseases > Drug resistance: antimicrobial

The beta-lactam antibiotics are the most widely used group of antibiotics, which exert their effect by interfering with the structural crosslinking of peptidoglycans in bacterial cell walls. Over the past decades, a rapid increase in the number of beta-lactam-resistant clinical isolates is observed. Bacterial resistance to beta-lactam antibiotics can be achieved by any of the following strategies: producing inactivating enzymes called beta-lactamases, altering the beta-lactam targets of penicillin-binding proteins (PBPs), reducing transport of beta-lactams into the periplasmic space via changes in porins, and using the mechanisms for exclusion of beta-lactams by way of efflux pumps. Resistance may result from intrinsic properties of organisms, through gene mutations, and through plasmid- and transposon-specified genes.

Interactions and regulation (reference wiring, genes placed by orthology):
- Key: -> activation, -| inhibition, => induced expression, =| repressed expression, --- binding, -+- dissociation, ..> indirect effect, -/- lost interaction, ... state change.
- beta-Lactam antibiotics -| BSPT2_I0115 [mrcA]/BSPT2_I0783 [mrcA]/BSPT2_I1122 [mrcA]; penA; the complex of RND multidrug efflux transporter/BSPT2_I0311 [acrB]/BSPT2_II0294 [acrB] + BSPT2_I0608 [acrA]/BSPT2_I0310 [acrA]/BSPT2_II0295 [acrA] + BSPT2_I0755 [tolC]
- beta-Lactam antibiotics -> BSPT2_II0491 [oppA] group (BSPT2_II0491 [oppA], BSPT2_II0492 [oppA], BSPT2_II0490 [oppB], BSPT2_II0489 [oppC], BSPT2_II0488 [oppF]) (indirect effect)
- BSPT2_II0491 [oppA] group -> nagZ (indirect effect)

Genes:
- nagZ (BSPT2_I0827): Beta N-acetyl-glucosaminidase [K01207; EC 3.2.1.52]
- BSPT2_II0491: Oligopeptide ABC transporter, periplasmic oligopeptide-binding protein OppA [K15580]
- BSPT2_II0492: Oligopeptide ABC transporter, periplasmic oligopeptide-binding protein OppA [K15580]
- BSPT2_II0490: Oligopeptide transport system permease protein OppB [K15581]
- BSPT2_II0489: Oligopeptide transport system permease protein OppC [K15582]
- BSPT2_II0488: Oligopeptide transport system permease protein OppB [K10823]
- BSPT2_I0608: Putative RND efflux membrane fusion protein [K03585]
- BSPT2_I0310: RND efflux system, membrane fusion protein CmeA [K03585]
- BSPT2_II0295: RND efflux system, membrane fusion protein CmeA [K03585]
- RND multidrug efflux transporter (BSPT2_I0609): Acriflavin resistance protein [K18138]
- BSPT2_I0311: RND efflux system, inner membrane transporter CmeB [K18138]
- BSPT2_II0294: RND efflux system, inner membrane transporter CmeB [K18138]
- BSPT2_I0755: Type I secretion outer membrane protein, TolC precursor [K12340]
- BSPT2_I0115: Multimodular transpeptidase-transglycosylase [K05366; EC 2.4.99.28, 3.4.16.4]
- BSPT2_I0783: Multimodular transpeptidase-transglycosylase [K05366; EC 2.4.99.28, 3.4.16.4]
- BSPT2_I1122: Multimodular transpeptidase-transglycosylase [K05366; EC 2.4.99.28, 3.4.16.4]
- penA (BSPT2_I1453): Cell division protein FtsI (Peptidoglycan synthetase) [K03587; EC 3.4.16.4]
